# Metabolic pathways - Glarea lozoyensis (part 5 of 10)
KEGG pathway glz01100
Organism: Glarea lozoyensis (Eukaryotes > Fungi > Ascomycetes > Leotiomycetes)
Derived from the reference map by orthology, which does not show that the pathway is active here.

Heme biosynthesis, bacteria, glutamyl-tRNA => coproporphyrin III => heme (module M00926, partly present)
7. Coproporphyrinogen III <=> Coproporphyrin III. Coproporphyrinogen III + 3 Oxygen <=> Coproporphyrin III + 3 Hydrogen peroxide (R04178, EC 1.3.3.15). Catalysed by protoporphyrinogen/coproporphyrinogen III oxidase: GLAREA_00852.
8. Coproporphyrin III <=> Fe-coproporphyrin III. Fe-coproporphyrin III + 2 H+ <=> Coproporphyrin III + Fe2+ (R11329, EC 4.99.1.9). Catalysed by protoporphyrin/coproporphyrin ferrochelatase: GLAREA_10851.
9. Fe-coproporphyrin III <=> Heme. Reaction R11522. No gene is listed for this step.

Riboflavin biosynthesis, fungi, GTP => riboflavin/FMN/FAD (module M00911, partly present)
1. GTP <=> 2,5-Diamino-6-(5-phospho-D-ribosylamino)pyrimidin-4(3H)-one. GTP + 4 H2O <=> Formate + 2,5-Diamino-6-(5-phospho-D-ribosylamino)pyrimidin-4(3H)-one + 2 Orthophosphate (R00425, EC 3.5.4.25). Catalysed by GTP cyclohydrolase II: GLAREA_03174.
2. 2,5-Diamino-6-(5-phospho-D-ribosylamino)pyrimidin-4(3H)-one => 2,5-Diamino-6-(5-phospho-D-ribitylamino)pyrimidin-4(3H)-one. 2,5-Diamino-6-(5-phospho-D-ribosylamino)pyrimidin-4(3H)-one + NADH + H+ <=> 2,5-Diamino-6-(5-phospho-D-ribitylamino)pyrimidin-4(3H)-one + NAD+ (R09375, EC 1.1.1.302). Catalysed by 2,5-diamino-6-(ribosylamino)-4(3H)-pyrimidinone 5'-phosphate reductase: GLAREA_08672. Alternatively: 2,5-Diamino-6-(5-phospho-D-ribosylamino)pyrimidin-4(3H)-one + NADPH + H+ <=> 2,5-Diamino-6-(5-phospho-D-ribitylamino)pyrimidin-4(3H)-one + NADP+ (R09376, EC 1.1.1.302). Catalysed by 2,5-diamino-6-(ribosylamino)-4(3H)-pyrimidinone 5'-phosphate reductase: GLAREA_08672.
3. 2,5-Diamino-6-(5-phospho-D-ribitylamino)pyrimidin-4(3H)-one <=> 5-Amino-6-(5'-phospho-D-ribitylamino)uracil. Reaction R09377. No gene is listed for this step.
4. 5-Amino-6-(5'-phospho-D-ribitylamino)uracil <=> 5-Amino-6-(1-D-ribitylamino)uracil. Reaction R07280. No gene is listed for this step.
5. New starting compound: D-Ribulose 5-phosphate <=> L-3,4-Dihydroxybutan-2-one 4-phosphate. D-Ribulose 5-phosphate <=> L-3,4-Dihydroxybutan-2-one 4-phosphate + Formate (R07281, EC 4.1.99.12). Catalysed by 3,4-dihydroxy 2-butanone 4-phosphate synthase: GLAREA_04559.
6. 5-Amino-6-(1-D-ribitylamino)uracil + L-3,4-Dihydroxybutan-2-one 4-phosphate <=> 6,7-Dimethyl-8-(D-ribityl)lumazine. 5-Amino-6-(1-D-ribitylamino)uracil + L-3,4-Dihydroxybutan-2-one 4-phosphate <=> 6,7-Dimethyl-8-(D-ribityl)lumazine + 2 H2O + Orthophosphate (R04457, EC 2.5.1.78). Catalysed by 6,7-dimethyl-8-ribityllumazine synthase: GLAREA_00441.
7. 6,7-Dimethyl-8-(D-ribityl)lumazine <=> Riboflavin. 2 6,7-Dimethyl-8-(D-ribityl)lumazine <=> Riboflavin + 5-Amino-6-(1-D-ribitylamino)uracil (R00066, EC 2.5.1.9). Catalysed by riboflavin synthase: GLAREA_02774.
8. Riboflavin <=> FMN. ATP + Riboflavin <=> ADP + FMN (R00549, EC 2.7.1.26). Catalysed by riboflavin kinase: GLAREA_01311.
9. FMN <=> FAD. ATP + FMN <=> Diphosphate + FAD (R00161, EC 2.7.7.2). Catalysed by FAD synthetase: GLAREA_08173.

NAD biosynthesis, tryptophan => quinolinate => NAD (module M00912, partly present)
1. L-Tryptophan <=> L-Formylkynurenine. L-Tryptophan + Oxygen <=> L-Formylkynurenine (R00678, EC 1.13.11.52). Catalysed by indoleamine 2,3-dioxygenase: GLAREA_00603, GLAREA_03347, GLAREA_11411.
2. L-Formylkynurenine <=> L-Kynurenine. Reaction R01959. No gene is listed for this step.
3. L-Kynurenine <=> 3-Hydroxy-L-kynurenine. L-Kynurenine + Oxygen + NADPH + H+ <=> 3-Hydroxy-L-kynurenine + NADP+ + H2O (R01960, EC 1.14.13.9). Catalysed by kynurenine 3-monooxygenase: GLAREA_04299.
4. 3-Hydroxy-L-kynurenine <=> 3-Hydroxyanthranilate. 3-Hydroxy-L-kynurenine + H2O <=> 3-Hydroxyanthranilate + L-Alanine (R02668, EC 3.7.1.3). Catalysed by kynureninase: GLAREA_07128, GLAREA_11410.
5. 3-Hydroxyanthranilate <=> 2-Amino-3-carboxymuconate semialdehyde. 3-Hydroxyanthranilate + Oxygen <=> 2-Amino-3-carboxymuconate semialdehyde (R02665, EC 1.13.11.6). Catalysed by 3-hydroxyanthranilate 3,4-dioxygenase: GLAREA_05397.
6. 2-Amino-3-carboxymuconate semialdehyde <=> Quinolinate. Quinolinate + H2O <=> 2-Amino-3-carboxymuconate semialdehyde (R04293). Non-enzymatic.
7. Quinolinate <=> Nicotinate D-ribonucleotide. Nicotinate D-ribonucleotide + Diphosphate + CO2 <=> Quinolinate + 5-Phospho-alpha-D-ribose 1-diphosphate (R03348, EC 2.4.2.19). Catalysed by nicotinate-nucleotide pyrophosphorylase (carboxylating): GLAREA_02465.
8. Nicotinate D-ribonucleotide <=> Deamino-NAD+. ATP + Nicotinate D-ribonucleotide <=> Diphosphate + Deamino-NAD+ (R03005, EC 2.7.7.1, 2.7.7.18). Catalysed by nicotinamide mononucleotide adenylyltransferase: GLAREA_12517; nicotinamide-nucleotide adenylyltransferase: GLAREA_09057.
9. Deamino-NAD+ <=> NAD+. ATP + Deamino-NAD+ + L-Glutamine + H2O <=> AMP + Diphosphate + NAD+ + L-Glutamate (R00257, EC 6.3.5.1). Catalysed by NAD+ synthase (glutamine-hydrolysing): GLAREA_08965.

Purine degradation, xanthine => urea (module M00546, partly present)
1. Xanthine <=> Urate. Reaction R02103 (GLAREA_08868, GLAREA_09632), as in step 7 of module M00958. Alternatively: Reaction R02107 (GLAREA_08868, GLAREA_09632), as in step 7 of module M00958.
2. Urate <=> 5-Hydroxyisourate. Urate + Oxygen + H2O <=> 5-Hydroxyisourate + Hydrogen peroxide (R02106, EC 1.7.3.3). Catalysed by urate oxidase: GLAREA_06901.
3. 5-Hydroxyisourate <=> 5-Hydroxy-2-oxo-4-ureido-2,5-dihydro-1H-imidazole-5-carboxylate. 5-Hydroxyisourate + H2O <=> 5-Hydroxy-2-oxo-4-ureido-2,5-dihydro-1H-imidazole-5-carboxylate (R06601, EC 3.5.2.17). Catalysed by 5-hydroxyisourate hydrolase: GLAREA_04483.
4. 5-Hydroxy-2-oxo-4-ureido-2,5-dihydro-1H-imidazole-5-carboxylate <=> (S)-Allantoin. Reaction R06604. No gene is listed for this step.
5. (S)-Allantoin <=> Allantoate. (S)-Allantoin + H2O <=> Allantoate (R02425, EC 3.5.2.5). Catalysed by allantoinase: GLAREA_05330.
6. Allantoate <=> Urea. Allantoate + H2O <=> (S)-Ureidoglycolate + Urea (R02422, EC 3.5.3.4). Catalysed by allantoicase: GLAREA_00463, GLAREA_06551.

Tyrosine degradation, tyrosine => homogentisate (module M00044, partly present)
1. L-Tyrosine <=> 3-(4-Hydroxyphenyl)pyruvate. Reaction R00734 (GLAREA_12730, GLAREA_00731, GLAREA_04659, GLAREA_09653), as in step 3 of module M00025. Alternatively: L-Tyrosine + H2O + Oxygen <=> 3-(4-Hydroxyphenyl)pyruvate + Ammonia + Hydrogen peroxide (R00729, EC 1.4.3.2). Catalysed by L-amino-acid oxidase: GLAREA_06787.
2. 3-(4-Hydroxyphenyl)pyruvate <=> Homogentisate. 3-(4-Hydroxyphenyl)pyruvate + Oxygen <=> Homogentisate + CO2 (R02521, EC 1.13.11.27). Catalysed by 4-hydroxyphenylpyruvate dioxygenase: GLAREA_03832.
3. Homogentisate <=> 4-Maleylacetoacetate. Homogentisate + Oxygen <=> 4-Maleylacetoacetate (R02519, EC 1.13.11.5). Catalysed by homogentisate 1,2-dioxygenase: GLAREA_00182, GLAREA_01457, GLAREA_02218.
4. 4-Maleylacetoacetate <=> 4-Fumarylacetoacetate. Reaction R03181. No gene is listed for this step.
5. 4-Fumarylacetoacetate <=> Acetoacetate + Fumarate. Acetoacetate + Fumarate <=> 4-Fumarylacetoacetate + H2O (R01364, EC 3.7.1.2). Catalysed by fumarylacetoacetase: GLAREA_00188, GLAREA_10488.

Pantothenate biosynthesis, valine/L-aspartate => pantothenate (module M00119, partly present)
1. L-Valine <=> 3-Methyl-2-oxobutanoic acid. Reaction R01214 (GLAREA_00197, GLAREA_00267, GLAREA_10040, GLAREA_10192, GLAREA_11225), as in step 5 of module M00019.
2. 3-Methyl-2-oxobutanoic acid <=> 2-Dehydropantoate. 5,10-Methylenetetrahydrofolate + 3-Methyl-2-oxobutanoic acid + H2O <=> Tetrahydrofolate + 2-Dehydropantoate (R01226, EC 2.1.2.11). Catalysed by 3-methyl-2-oxobutanoate hydroxymethyltransferase: GLAREA_01485.
3. 2-Dehydropantoate <=> (R)-Pantoate. (R)-Pantoate + NADP+ <=> 2-Dehydropantoate + NADPH + H+ (R02472, EC 1.1.1.169). Catalysed by 2-dehydropantoate 2-reductase: GLAREA_04237, GLAREA_04380, GLAREA_08147, GLAREA_10155.
4. New starting compound: L-Aspartate <=> beta-Alanine. L-Aspartate <=> beta-Alanine + CO2 (R00489, EC 4.1.1.15). Catalysed by glutamate decarboxylase: GLAREA_01080, GLAREA_01325, GLAREA_05210.
5. (R)-Pantoate + beta-Alanine <=> Pantothenate. ATP + (R)-Pantoate + beta-Alanine <=> AMP + Diphosphate + Pantothenate (R02473, EC 6.3.2.1). Catalysed by pantoate--beta-alanine ligase: GLAREA_08208.

Pantothenate biosynthesis, 2-oxoisovalerate/spermine => pantothenate (module M00913, partly present)
1. 3-Methyl-2-oxobutanoic acid <=> 2-Dehydropantoate. Reaction R01226 (GLAREA_01485), as in step 2 of module M00119.
2. 2-Dehydropantoate <=> (R)-Pantoate. Reaction R02472 (GLAREA_04237, GLAREA_04380, GLAREA_08147, GLAREA_10155), as in step 3 of module M00119.
3. New starting compound: Spermine <=> 3-Aminopropanal. Spermine + Oxygen + H2O <=> Spermidine + 3-Aminopropanal + Hydrogen peroxide (R09076, EC 1.5.3.16). Catalysed by polyamine oxidase: GLAREA_04589.
4. 3-Aminopropanal <=> beta-Alanine. 3-Aminopropanal + NAD+ + H2O <=> beta-Alanine + NADH + H+ (R00904, EC 1.2.1.3). Catalysed by aldehyde dehydrogenase (NAD+): GLAREA_01562, GLAREA_03708, GLAREA_08114, GLAREA_08697, GLAREA_12896.
5. (R)-Pantoate + beta-Alanine <=> Pantothenate. Reaction R02473 (GLAREA_08208), as in step 5 of module M00119.

Ascorbate biosynthesis, animals, glucose-1P => ascorbate (module M00129, partly present)
1. D-Glucose 1-phosphate <=> UDP-glucose. Reaction R00289 (GLAREA_04810), as in step 3 of module M00549.
2. UDP-glucose <=> UDP-glucuronate. UDP-glucose + H2O + 2 NAD+ <=> UDP-glucuronate + 2 NADH + 2 H+ (R00286, EC 1.1.1.22). Catalysed by UDPglucose 6-dehydrogenase: GLAREA_09402.
3. UDP-glucuronate <=> beta-D-Glucuronoside. Reaction R01383. No gene is listed for this step.
4. beta-D-Glucuronoside <=> D-Glucuronate. Reaction R01478. No gene is listed for this step.
5. D-Glucuronate <=> L-Gulonate. L-Gulonate + NADP+ <=> D-Glucuronate + NADPH + H+ (R01481, EC 1.1.1.2). Catalysed by alcohol dehydrogenase (NADP+): GLAREA_01111, GLAREA_01812, GLAREA_10413, GLAREA_12326.
6. L-Gulonate <=> L-Gulono-1,4-lactone. L-Gulono-1,4-lactone + H2O <=> L-Gulonate (R02933, EC 3.1.1.17). Catalysed by gluconolactonase: GLAREA_09440.
7. L-Gulono-1,4-lactone => Ascorbate. Reaction R03184 then R00647 or R10053. No gene is listed for this step.

Coenzyme A biosynthesis, pantothenate => CoA (module M00120, partly present)
1. Pantothenate <=> D-4'-Phosphopantothenate. ATP + Pantothenate <=> ADP + D-4'-Phosphopantothenate (R03018, EC 2.7.1.33). Catalysed by type II pantothenate kinase: GLAREA_08125.
2. D-4'-Phosphopantothenate <=> (R)-4'-Phosphopantothenoyl-L-cysteine. ATP + D-4'-Phosphopantothenate + L-Cysteine <=> AMP + Diphosphate + (R)-4'-Phosphopantothenoyl-L-cysteine (R04230, EC 6.3.2.51). Catalysed by phosphopantothenate---cysteine ligase (ATP): GLAREA_11509.
3. (R)-4'-Phosphopantothenoyl-L-cysteine <=> Pantetheine 4'-phosphate. (R)-4'-Phosphopantothenoyl-L-cysteine <=> Pantetheine 4'-phosphate + CO2 (R03269, EC 4.1.1.36). Catalysed by phosphopantothenoylcysteine decarboxylase: GLAREA_10194.
4. Pantetheine 4'-phosphate <=> Dephospho-CoA. Reaction R03035. No gene is listed for this step.
5. Dephospho-CoA <=> CoA. ATP + Dephospho-CoA <=> ADP + CoA (R00130, EC 2.7.1.24). Catalysed by dephospho-CoA kinase: GLAREA_06264.

Galacturonate degradation, fungi, galacturonate => glycerol (module M00630, partly present)
1. D-Galacturonate <=> L-Galactonate. L-Galactonate + NADP+ <=> D-Galacturonate + NADPH + H+ (R07676, EC 1.1.1.365, 1.1.1.-). Catalysed by D-galacturonate reductase: GLAREA_12882; D-galacturonate reductase: GLAREA_12027. Alternatively: L-Galactonate + NAD+ <=> D-Galacturonate + NADH + H+ (R10565, EC 1.1.1.-). Catalysed by D-galacturonate reductase: GLAREA_12882.
2. L-Galactonate <=> 2-Dehydro-3-deoxy-L-galactonate. L-Galactonate <=> 2-Dehydro-3-deoxy-L-galactonate + H2O (R10532, EC 4.2.1.146). Catalysed by L-galactonate dehydratase: GLAREA_00035.
3. 2-Dehydro-3-deoxy-L-galactonate <=> L-Glyceraldehyde. 2-Dehydro-3-deoxy-L-galactonate <=> Pyruvate + L-Glyceraldehyde (R10550, EC 4.1.2.54). Catalysed by L-threo-3-deoxy-hexylosonate aldolase: GLAREA_12881.
4. L-Glyceraldehyde <=> Glycerol. Reaction R10563. No gene is listed for this step.

beta-Oxidation, peroxisome, VLCFA (module M00861, partly present)
1. (6Z,9Z,12Z,15Z,18Z,21Z)-Tetracosahexaenoyl-CoA => (2E,6Z,9Z,12Z,15Z,18Z,21Z)-Tetracosaheptaenoyl-CoA. (6Z,9Z,12Z,15Z,18Z,21Z)-Tetracosahexaenoyl-CoA + Oxygen <=> (2E,6Z,9Z,12Z,15Z,18Z,21Z)-Tetracosaheptaenoyl-CoA + Hydrogen peroxide (R07934, EC 1.3.3.6). Catalysed by acyl-CoA oxidase: GLAREA_00676.
2. (2E,6Z,9Z,12Z,15Z,18Z,21Z)-Tetracosaheptaenoyl-CoA => (3R,6Z,9Z,12Z,15Z,18Z,21Z)-3-Hydroxytetracosahexaenoyl-CoA. Reaction R07935. No gene is listed for this step.
3. (3R,6Z,9Z,12Z,15Z,18Z,21Z)-3-Hydroxytetracosahexaenoyl-CoA => (6Z,9Z,12Z,15Z,18Z,21Z)-3-Oxotetracosahexaenoyl-CoA. Reaction R07936. No gene is listed for this step.
4. (6Z,9Z,12Z,15Z,18Z,21Z)-3-Oxotetracosahexaenoyl-CoA => (4Z,7Z,10Z,13Z,16Z,19Z)-Docosahexaenoyl-CoA. (4Z,7Z,10Z,13Z,16Z,19Z)-Docosahexaenoyl-CoA + Acetyl-CoA <=> CoA + (6Z,9Z,12Z,15Z,18Z,21Z)-3-Oxotetracosahexaenoyl-CoA (R07937, EC 2.3.1.16, 2.3.1.176). Catalysed by acetyl-CoA acyltransferase 1: GLAREA_00956, GLAREA_01748, GLAREA_07653, GLAREA_09454; sterol carrier protein 2: GLAREA_09222.
5. New starting compound: (6Z,9Z,12Z,15Z,18Z)-Tetracosapentaenoyl-CoA => (2E,6Z,9Z,12Z,15Z,18Z)-Tetracosahexaenoyl-CoA. (6Z,9Z,12Z,15Z,18Z)-Tetracosapentaenoyl-CoA + Oxygen <=> (2E,6Z,9Z,12Z,15Z,18Z)-Tetracosahexaenoyl-CoA + Hydrogen peroxide (R07950, EC 1.3.3.6). Catalysed by acyl-CoA oxidase: GLAREA_00676.
6. (2E,6Z,9Z,12Z,15Z,18Z)-Tetracosahexaenoyl-CoA => (3R,6Z,9Z,12Z,15Z,18Z)-3-Hydroxytetracosapentaenoyl-CoA. Reaction R07951. No gene is listed for this step.
7. (3R,6Z,9Z,12Z,15Z,18Z)-3-Hydroxytetracosapentaenoyl-CoA => (6Z,9Z,12Z,15Z,18Z)-3-Oxotetracosapentaenoyl-CoA. Reaction R07952. No gene is listed for this step.
8. (6Z,9Z,12Z,15Z,18Z)-3-Oxotetracosapentaenoyl-CoA => (4Z,7Z,10Z,13Z,16Z)-Docosapentaenoyl-CoA. (4Z,7Z,10Z,13Z,16Z)-Docosapentaenoyl-CoA + Acetyl-CoA <=> CoA + (6Z,9Z,12Z,15Z,18Z)-3-Oxotetracosapentaenoyl-CoA (R07953, EC 2.3.1.16, 2.3.1.176). Catalysed by acetyl-CoA acyltransferase 1: GLAREA_00956, GLAREA_01748, GLAREA_07653, GLAREA_09454; sterol carrier protein 2: GLAREA_09222.

Guanine ribonucleotide degradation, GMP => Urate (module M00959, partly present)
1. GMP <=> Guanosine. GMP + H2O <=> Guanosine + Orthophosphate (R01227, EC 3.1.3.5). Catalysed by 5'/3'-nucleotidase: GLAREA_00477.
2. Guanosine <=> Guanine. Reaction R02147. No gene is listed for this step.
3. Guanine <=> Xanthine. Guanine + H2O <=> Xanthine + Ammonia (R01676, EC 3.5.4.3). Catalysed by guanine deaminase: GLAREA_08337.
4. Xanthine <=> Urate. Reaction R02103 (GLAREA_08868, GLAREA_09632), as in step 7 of module M00958. Alternatively: Reaction R02107 (GLAREA_08868, GLAREA_09632), as in step 7 of module M00958.

Inositol phosphate metabolism, PI=> PIP2 => Ins(1,4,5)P3 => Ins(1,3,4,5)P4 (module M00130, partly present)
1. 1-Phosphatidyl-D-myo-inositol <=> 1-Phosphatidyl-1D-myo-inositol 4-phosphate. ATP + 1-Phosphatidyl-D-myo-inositol <=> ADP + 1-Phosphatidyl-1D-myo-inositol 4-phosphate (R03361, EC 2.7.1.67). Catalysed by phosphatidylinositol 4-kinase A: GLAREA_00447; phosphatidylinositol 4-kinase type 2: GLAREA_12595; phosphatidylinositol 4-kinase B: GLAREA_01759.
2. 1-Phosphatidyl-1D-myo-inositol 4-phosphate <=> 1-Phosphatidyl-D-myo-inositol 4,5-bisphosphate. ATP + 1-Phosphatidyl-1D-myo-inositol 4-phosphate <=> ADP + 1-Phosphatidyl-D-myo-inositol 4,5-bisphosphate (R03469, EC 2.7.1.68). Catalysed by 1-phosphatidylinositol-4-phosphate 5-kinase: GLAREA_05334.
3. 1-Phosphatidyl-D-myo-inositol 4,5-bisphosphate <=> D-myo-Inositol 1,4,5-trisphosphate. 1-Phosphatidyl-D-myo-inositol 4,5-bisphosphate + H2O <=> D-myo-Inositol 1,4,5-trisphosphate + 1,2-Diacyl-sn-glycerol (R03435, EC 3.1.4.11). Catalysed by phosphatidylinositol phospholipase C, delta: GLAREA_07735.
4. D-myo-Inositol 1,4,5-trisphosphate <=> 1D-myo-Inositol 1,3,4,5-tetrakisphosphate. Reaction R03433. No gene is listed for this step.

Assimilatory sulfate reduction, sulfate => H2S (module M00176, partly present)
1. Sulfate <=> Adenylyl sulfate. ATP + Sulfate <=> Diphosphate + Adenylyl sulfate (R00529, EC 2.7.7.4). Catalysed by sulfate adenylyltransferase: GLAREA_12150.
2. Adenylyl sulfate <=> 3'-Phosphoadenylyl sulfate. Reaction R00509. No gene is listed for this step.
3. 3'-Phosphoadenylyl sulfate <=> Sulfite. Thioredoxin + 3'-Phosphoadenylyl sulfate <=> Thioredoxin disulfide + Sulfite + Adenosine 3',5'-bisphosphate (R02021, EC 1.8.4.8). Catalysed by phosphoadenosine phosphosulfate reductase: GLAREA_12154.
4. Sulfite <=> Hydrogen sulfide. Hydrogen sulfide + 3 NADP+ + 3 H2O <=> Sulfite + 3 NADPH + 3 H+ (R00858, EC 1.8.1.2). Catalysed by sulfite reductase (NADPH) flavoprotein alpha-component: GLAREA_01460; sulfite reductase (NADPH) hemoprotein beta-component: GLAREA_04662.

Keratan sulfate degradation (module M00079, partly present)
1. Keratan sulfate <=> (Gal)2 (GlcNAc)2 (S)3. Reaction R07805. No gene is listed for this step.
2. (Gal)2 (GlcNAc)2 (S)3 <=> (Gal)2 (GlcNAc)2 (S)2. Reaction R07806. No gene is listed for this step.
3. (Gal)2 (GlcNAc)2 (S)2 <=> (Gal)1 (GlcNAc)2 (S)2. Reaction R07807. No gene is listed for this step.
4. (Gal)1 (GlcNAc)2 (S)2 <=> (Gal)1 (GlcNAc)2 (S)1. G13073 + H2O <=> G13074 + Sulfate (R07808, EC 3.1.6.14). Catalysed by N-acetylglucosamine-6-sulfatase: GLAREA_00160.
5. (Gal)1 (GlcNAc)2 (S)1 <=> (Gal)1 (GlcNAc)1 (S)1. G13074 + H2O <=> G01391 + N-Acetyl-D-glucosamine (R07809, EC 3.2.1.52). Catalysed by hexosaminidase: GLAREA_00729.
- Alternative to steps 4-5: (Gal)1 (GlcNAc)2 (S)2 <=> (Gal)1 (GlcNAc)1 (S)1. G13073 + H2O <=> G01391 + N-Acetyl-D-glucosamine 6-sulfate (R07810, EC 3.2.1.52). Catalysed by hexosaminidase: GLAREA_00729.

Betaine degradation, bacteria, betaine => pyruvate (module M00975, partly present)
1. Betaine <=> N,N-Dimethylglycine. Reaction R13016. No gene is listed for this step.
2. N,N-Dimethylglycine <=> Sarcosine. Reaction R01564 or R01565 or R13028. No gene is listed for this step.
3. Sarcosine <=> Glycine. Sarcosine + H2O + Oxygen <=> Glycine + Formaldehyde + Hydrogen peroxide (R00610, EC 1.5.3.1). Catalysed by sarcosine oxidase / L-pipecolate oxidase: GLAREA_00118, GLAREA_11674.
4. Glycine <=> L-Serine. Reaction R00945 (GLAREA_01943, GLAREA_10556), as in step 1 of module M00141.
5. L-Serine <=> Pyruvate. L-Serine <=> Pyruvate + Ammonia (R00220, EC 4.3.1.17, 4.3.1.19). Catalysed by threonine dehydratase: GLAREA_04517, GLAREA_10567; L-serine/L-threonine ammonia-lyase: GLAREA_07336.

Proline metabolism (module M00972, partly present)
1. L-Ornithine <=> L-Glutamate 5-semialdehyde. L-Ornithine + 2-Oxoglutarate <=> L-Glutamate 5-semialdehyde + L-Glutamate (R00667, EC 2.6.1.13). Catalysed by ornithine--oxo-acid transaminase: GLAREA_05841.
2. L-Glutamate 5-semialdehyde <=> (S)-1-Pyrroline-5-carboxylate. L-Glutamate 5-semialdehyde <=> (S)-1-Pyrroline-5-carboxylate + H2O (R03314). Non-enzymatic.
3. (S)-1-Pyrroline-5-carboxylate <=> L-Proline. L-Proline + NAD+ <=> (S)-1-Pyrroline-5-carboxylate + NADH + H+ (R01248, EC 1.5.1.2). Catalysed by pyrroline-5-carboxylate reductase: GLAREA_10476, GLAREA_12502. Alternatively: Reaction R01251 (GLAREA_10476, GLAREA_12502), as in step 4 of module M00015.
4. L-Proline <=> (S)-1-Pyrroline-5-carboxylate. Reaction R01253. No gene is listed for this step.

Fusarinine C biosynthesis, ornithine => fusarinine C (module M01071, partly present)
1. (R)-Mevalonate <=> Mevalonyl-CoA (R13751). Catalysed by mevalonyl-CoA ligase: GLAREA_03624.
2. Mevalonyl-CoA <=> Anhydromevalonyl-CoA. Reaction R13752. No gene is listed for this step.
3. New starting compound: L-Ornithine <=> N5-Hydroxy-L-ornithine. L-Ornithine + NADH + H+ + Oxygen <=> N5-Hydroxy-L-ornithine + NAD+ + H2O (R10790, EC 1.14.13.196). Catalysed by L-ornithine N5-monooxygenase: GLAREA_03625, GLAREA_10971. Alternatively: L-Ornithine + NADPH + H+ + Oxygen <=> N5-Hydroxy-L-ornithine + NADP+ + H2O (R10789, EC 1.14.13.195, 1.14.13.196). Catalysed by L-ornithine N5-monooxygenase: GLAREA_03625, GLAREA_10971.
4. Anhydromevalonyl-CoA + N5-Hydroxy-L-ornithine <=> N5-Anhydromevalonyl-N5-hydroxy-L-ornithine. N5-Hydroxy-L-ornithine + Anhydromevalonyl-CoA <=> N5-Anhydromevalonyl-N5-hydroxy-L-ornithine + CoA (R13753, EC 2.3.1.-). Catalysed by N5-hydroxy-L-ornithine N5-transacylase: GLAREA_03623.
5. N5-Anhydromevalonyl-N5-hydroxy-L-ornithine <=> Fusarinine C. 3 N5-Anhydromevalonyl-N5-hydroxy-L-ornithine <=> Fusarinine C (R13754). Catalysed by fusarinine C synthase: GLAREA_01855, GLAREA_02479.

GPI-anchor remodeling (module M00983, partly present)
1. C22970 <=> C22971. C22970 + H2O <=> C22971 + Hexadecanoic acid (R13398, EC 3.-.-.-). Catalysed by GPI inositol-deacylase: GLAREA_12774.
2. C22971 <=> C22963. C22971 + H2O <=> C22963 + Ethanolamine phosphate (R13399, EC 3.1.-.-). Catalysed by ethanolamine phosphate phosphodiesterase: GLAREA_08307, GLAREA_08540.
3. C22963 <=> C22964. C22963 + H2O <=> C22964 + Unsaturated fatty acid (R13394, EC 3.1.1.-). Catalysed by post-GPI attachment to proteins factor 3: GLAREA_02775.
4. C22964 <=> C22965. Reaction R13396. No gene is listed for this step.

Neurosporaxanthin biosynthesis, fungi, lycopene => neurosporaxanthin (module M01042, partly present)
1. Lycopene <=> 3,4-Dehydrolycopene. Lycopene + Reduced acceptor + Oxygen <=> 3,4-Dehydrolycopene + Acceptor + H2O (R07518, EC 1.3.99.30). Catalysed by phytoene desaturase (3,4-didehydrolycopene-forming): GLAREA_08046.
2. 3,4-Dehydrolycopene <=> Torulene (R10508, EC 5.5.1.19). Catalysed by 15-cis-phytoene synthase / lycopene beta-cyclase: GLAREA_08044.
3. Torulene <=> 4'-Apo-beta,psi-caroten-4'-al. Reaction R09782. No gene is listed for this step.
4. 4'-Apo-beta,psi-caroten-4'-al <=> Neurosporaxanthin. 4'-Apo-beta,psi-caroten-4'-al + NAD+ + H2O <=> Neurosporaxanthin + NADH + H+ (R09783, EC 1.2.1.82). Catalysed by beta-apo-4'-carotenal oxygenase: GLAREA_10198.

Catecholamine biosynthesis, tyrosine => dopamine => noradrenaline => adrenaline (module M00042, partly present)
1. L-Tyrosine <=> 3,4-Dihydroxy-L-phenylalanine. L-Tyrosine + Oxygen <=> 3,4-Dihydroxy-L-phenylalanine + H2O (R00731, EC 1.14.18.1). Catalysed by tyrosinase: GLAREA_01250, GLAREA_02296, GLAREA_02544, GLAREA_04289, GLAREA_04332, GLAREA_05981, GLAREA_06285, GLAREA_07225, GLAREA_07417, GLAREA_07673, GLAREA_09792, GLAREA_09918, GLAREA_10602, GLAREA_11779, GLAREA_12218, GLAREA_12491.
2. 3,4-Dihydroxy-L-phenylalanine <=> Dopamine. 3,4-Dihydroxy-L-phenylalanine <=> Dopamine + CO2 (R02080, EC 4.1.1.28). Catalysed by aromatic-L-amino-acid/L-tryptophan decarboxylase: GLAREA_08319.
3. Dopamine <=> L-Noradrenaline. Reaction R02535. No gene is listed for this step.
4. L-Noradrenaline <=> L-Adrenaline. Reaction R02533. No gene is listed for this step.

Phosphatidylcholine (PC) biosynthesis, choline => PC (module M00090, partly present)
1. Choline <=> Choline phosphate. ATP + Choline <=> ADP + Choline phosphate (R01021, EC 2.7.1.32). Catalysed by choline kinase: GLAREA_02318.
2. Choline phosphate <=> CDP-choline. CTP + Choline phosphate <=> Diphosphate + CDP-choline (R01890, EC 2.7.7.15). Catalysed by choline-phosphate cytidylyltransferase: GLAREA_10214.
3. CDP-choline <=> Phosphatidylcholine. Reaction R01321. No gene is listed for this step.

UDP-L-Rha biosynthesis, UDP-Glc => UDP-L-Rha (module M01021, partly present)
1. UDP-glucose <=> UDP-4-dehydro-6-deoxy-D-glucose. Reaction R00293. No gene is listed for this step.
2. UDP-4-dehydro-6-deoxy-D-glucose <=> UDP-4-keto-rhamnose (R08704, EC 1.1.1.-, 5.1.3.-). Catalysed by 3,5-epimerase/4-reductase: GLAREA_11900.
3. UDP-4-keto-rhamnose <=> UDP-L-rhamnose. UDP-4-keto-rhamnose + NADPH + H+ <=> UDP-L-rhamnose + NADP+ (R08705, EC 1.1.1.-). Catalysed by 3,5-epimerase/4-reductase: GLAREA_11900.

Further reactions
- (25R)-3alpha,7alpha,12alpha-Trihydroxy-5beta-cholestan-26-oyl-CoA <=> (25S)-3alpha,7alpha,12alpha-Trihydroxy-5beta-cholestan-26-oyl-CoA (R08734, EC 5.1.99.4). Catalysed by alpha-methylacyl-CoA racemase: GLAREA_06859.
- 3alpha,7alpha,12alpha-Trihydroxy-5beta-24-oxocholestanoyl-CoA <=> Choloyl-CoA. Propanoyl-CoA + Choloyl-CoA <=> CoA + 3alpha,7alpha,12alpha-Trihydroxy-5beta-24-oxocholestanoyl-CoA (R03719, EC 2.3.1.176). Catalysed by sterol carrier protein 2: GLAREA_09222.
- (25R)-3alpha,7alpha-Dihydroxy-5beta-cholestanoyl-CoA <=> (25S)-3alpha,7alpha-Dihydroxy-5beta-cholestanoyl-CoA (R08739, EC 5.1.99.4). Catalysed by alpha-methylacyl-CoA racemase: GLAREA_06859.
- 3alpha,7alpha-Dihydroxy-5beta-24-oxocholestanoyl-CoA <=> Chenodeoxycholoyl-CoA. Propanoyl-CoA + Chenodeoxycholoyl-CoA <=> CoA + 3alpha,7alpha-Dihydroxy-5beta-24-oxocholestanoyl-CoA (R04811, EC 2.3.1.176). Catalysed by sterol carrier protein 2: GLAREA_09222.
- trans-Hex-2-enoyl-CoA <=> Hexanoyl-CoA. trans-Hex-2-enoyl-CoA + NADPH + H+ <=> Hexanoyl-CoA + NADP+ (R06985, EC 1.3.1.38). Catalysed by mitochondrial enoyl-[acyl-carrier protein] reductase / trans-2-enoyl-CoA reductase: GLAREA_10755.
- trans-Oct-2-enoyl-CoA <=> Octanoyl-CoA. Octanoyl-CoA + NADP+ <=> trans-Oct-2-enoyl-CoA + NADPH + H+ (R03776, EC 1.3.1.38). Catalysed by mitochondrial enoyl-[acyl-carrier protein] reductase / trans-2-enoyl-CoA reductase: GLAREA_10755.
- trans-Dec-2-enoyl-CoA <=> Decanoyl-CoA. Decanoyl-CoA + NADP+ <=> trans-Dec-2-enoyl-CoA + NADPH + H+ (R04753, EC 1.3.1.38). Catalysed by mitochondrial enoyl-[acyl-carrier protein] reductase / trans-2-enoyl-CoA reductase: GLAREA_10755.
- 2-trans-Dodecenoyl-CoA <=> Lauroyl-CoA. Lauroyl-CoA + NADP+ <=> 2-trans-Dodecenoyl-CoA + NADPH + H+ (R03856, EC 1.3.1.38). Catalysed by mitochondrial enoyl-[acyl-carrier protein] reductase / trans-2-enoyl-CoA reductase: GLAREA_10755.
- trans-Tetradec-2-enoyl-CoA <=> Tetradecanoyl-CoA. Tetradecanoyl-CoA + NADP+ <=> trans-Tetradec-2-enoyl-CoA + NADPH + H+ (R03989, EC 1.3.1.38). Catalysed by mitochondrial enoyl-[acyl-carrier protein] reductase / trans-2-enoyl-CoA reductase: GLAREA_10755.
- trans-Hexadec-2-enoyl-CoA <=> Palmitoyl-CoA. Palmitoyl-CoA + NADP+ <=> trans-Hexadec-2-enoyl-CoA + NADPH + H+ (R01278, EC 1.3.1.38). Catalysed by mitochondrial enoyl-[acyl-carrier protein] reductase / trans-2-enoyl-CoA reductase: GLAREA_10755.
- Cycloartenol <=> 24-Methylidenecycloartanol. Cycloartenol + S-Adenosyl-L-methionine <=> 24-Methylidenecycloartanol + S-Adenosyl-L-homocysteine (R07481, EC 2.1.1.41). Catalysed by sterol 24-C-methyltransferase: GLAREA_04347, GLAREA_05164.
- Obtusifoliol <=> 4alpha-Methyl-5alpha-ergosta-8,14,24(28)-trien-3beta-ol. Obtusifoliol + 3 [Reduced NADPH---hemoprotein reductase] + 3 Oxygen <=> 4alpha-Methyl-5alpha-ergosta-8,14,24(28)-trien-3beta-ol + Formate + 3 [Oxidized NADPH---hemoprotein reductase] + 4 H2O (R05731, EC 1.14.14.154). Catalysed by sterol 14alpha-demethylase: GLAREA_07764.
- 4alpha-Methyl-5alpha-ergosta-8,14,24(28)-trien-3beta-ol <=> 4alpha-Methylfecosterol. 4alpha-Methyl-5alpha-ergosta-8,14,24(28)-trien-3beta-ol + NADPH + H+ <=> 4alpha-Methylfecosterol + NADP+ (R07483, EC 1.3.1.70). Catalysed by Delta14-sterol reductase: GLAREA_07589.
- 4alpha-Methylfecosterol <=> 24-Methylenelophenol (R07484, EC 5.3.3.5). Catalysed by cholestenol Delta-isomerase: GLAREA_01999.
- Delta7-Avenasterol <=> 5-Dehydroavenasterol. Delta7-Avenasterol + 2 Ferrocytochrome b5 + Oxygen + 2 H+ <=> 5-Dehydroavenasterol + 2 Ferricytochrome b5 + 2 H2O (R07486, EC 1.14.19.20). Catalysed by Delta7-sterol 5-desaturase: GLAREA_10324.
- 5-Dehydroavenasterol <=> Isofucosterol (R07487, EC 1.3.1.21). Catalysed by 7-dehydrocholesterol reductase: GLAREA_11782.
- Isofucosterol <=> beta-Sitosterol. Isofucosterol + NADPH + H+ <=> beta-Sitosterol + NADP+ (R07488, EC 1.3.1.-). Catalysed by Delta24-sterol reductase: GLAREA_02291, GLAREA_12936.
- 5-Dehydroepisterol <=> 24-Methylenecholesterol (R07492, EC 1.3.1.21). Catalysed by 7-dehydrocholesterol reductase: GLAREA_11782.
- 24-Methylenecholesterol <=> Campesterol. 24-Methylenecholesterol + NADPH + H+ <=> Campesterol + NADP+ (R07493, EC 1.3.1.-). Catalysed by Delta24-sterol reductase: GLAREA_02291, GLAREA_12936.
- 3-Oxopropanoate <=> 3-Hydroxypropanoate. 3-Hydroxypropanoate + NADP+ <=> 3-Oxopropanoate + NADPH + H+ (R09289, EC 1.1.1.-). Catalysed by 3-hydroxy acid dehydrogenase / malonic semialdehyde reductase: GLAREA_10609.
- (3S)-Citramalyl-CoA <=> Acetyl-CoA + Pyruvate (R00237, EC 4.1.3.25). Catalysed by (S)-citramalyl-CoA lyase: GLAREA_12982.
- OPC8-CoA <=> trans-2-Enoyl-OPC8-CoA. OPC8-CoA + FAD <=> trans-2-Enoyl-OPC8-CoA + FADH2 (R07888, EC 1.3.3.6). Catalysed by acyl-CoA oxidase: GLAREA_00676.
- 3-Oxo-OPC8-CoA <=> OPC6-CoA. OPC6-CoA + Acetyl-CoA <=> CoA + 3-Oxo-OPC8-CoA (R07891, EC 2.3.1.16). Catalysed by acetyl-CoA acyltransferase 1: GLAREA_00956, GLAREA_01748, GLAREA_07653, GLAREA_09454.
- OPC6-CoA <=> trans-2-Enoyl-OPC6-CoA. OPC6-CoA + FAD <=> trans-2-Enoyl-OPC6-CoA + FADH2 (R07892, EC 1.3.3.6). Catalysed by acyl-CoA oxidase: GLAREA_00676.
- 3-Oxo-OPC6-CoA <=> OPC4-CoA. OPC4-CoA + Acetyl-CoA <=> CoA + 3-Oxo-OPC6-CoA (R07895, EC 2.3.1.16). Catalysed by acetyl-CoA acyltransferase 1: GLAREA_00956, GLAREA_01748, GLAREA_07653, GLAREA_09454.
- OPC4-CoA <=> trans-2-Enoyl-OPC4-CoA. OPC4-CoA + FAD <=> trans-2-Enoyl-OPC4-CoA + FADH2 (R07896, EC 1.3.3.6). Catalysed by acyl-CoA oxidase: GLAREA_00676.
- 3-Oxo-OPC4-CoA <=> (+)-7-Isojasmonic acid CoA. (+)-7-Isojasmonic acid CoA + Acetyl-CoA <=> CoA + 3-Oxo-OPC4-CoA (R07899, EC 2.3.1.16). Catalysed by acetyl-CoA acyltransferase 1: GLAREA_00956, GLAREA_01748, GLAREA_07653, GLAREA_09454.
- 4-Coumarate <=> p-Coumaroyl-CoA. ATP + 4-Coumarate + CoA <=> AMP + Diphosphate + p-Coumaroyl-CoA (R01616, EC 6.2.1.12). Catalysed by 4-coumarate--CoA ligase: GLAREA_04092, GLAREA_08119.
- Pyruvate <=> Oxaloacetate. ATP + Pyruvate + HCO3- <=> ADP + Orthophosphate + Oxaloacetate (R00344, EC 6.4.1.1). Catalysed by pyruvate carboxylase: GLAREA_00402.
- Citrate <=> Acetyl-CoA. ATP + Citrate + CoA <=> ADP + Orthophosphate + Acetyl-CoA + Oxaloacetate (R00352, EC 2.3.3.8). Catalysed by ATP citrate (pro-S)-lyase: GLAREA_01671, GLAREA_01672.
- Malonyl-CoA <=> Norsolorinic acid anthrone. 7 Malonyl-CoA + Hexanoyl-[acp] <=> 7 CoA + Norsolorinic acid anthrone + Acyl-carrier protein + 7 CO2 + 2 H2O (R10239, EC 2.3.1.221). Catalysed by noranthrone synthase: GLAREA_01150.
- Norsolorinic acid <=> (1'S)-Averantin. (1'S)-Averantin + NADP+ <=> Norsolorinic acid + NADPH + H+ (R10309, EC 1.1.1.349). Catalysed by norsolorinic acid ketoreductase: GLAREA_06058, GLAREA_09658, GLAREA_10254, GLAREA_12088.
